Amino sugar and nucleotide sugar metabolism in Alistipes sp. CAG:514
Subsystem of 1262696.0 (lanl/friendlyNets), a genome-scale metabolic model of Alistipes sp. CAG:514. It holds 8 reactions and 5 genes.
The model file names no subsystems; reactions are grouped by the subsystem or pathway that their identifiers have in BiGG, VMH, KEGG or MetaCyc, so a group may be only a fragment of its pathway.

1. N-acetylmuramate 6-phosphate hydro-lyase (N-acetyl-D-glucosamine 6-phosphate forming), EC 4.2.1.126
   MurNAc 6-phosphate + H2O <=> D-Lactate + N-Acetyl-D-glucosamine 6-phosphate + H+  (cytosol)
   Genes: CCX51379.1

2. N-acetyl-D-glucosamine 2-epimerase, EC 2.7.1.59, 5.1.3.8
   N-Acetyl-D-glucosamine <=> N-Acetyl-D-mannosamine  (cytosol)
   Genes: CCX52864.1

3. D-Glucosamine 1-phosphate 1,6-phosphomutase, EC 5.4.2.10
   D-Glucosamine1-phosphate <=> D-Glucosamine phosphate  (cytosol)
   Genes: CCX51399.1

4. D-glucosamine-6-phosphate aminohydrolase (ketol isomerizing), EC 3.5.99.6
   D-Glucosamine phosphate + H2O => NH3 + D-fructose-6-phosphate  (cytosol)
   Genes: CCX52595.1 or CCX52594.1

5. Acetyl-CoA:D-glucosamine-1-phosphate N-acetyltransferase, EC 2.3.1.157
   Acetyl-CoA + D-Glucosamine1-phosphate => N-Acetyl-D-glucosamine1-phosphate + CoA + H+  (cytosol)

6. UTP:N-acetyl-alpha-D-glucosamine-1-phosphate uridylyltransferase, EC 2.7.7.23
   UTP + N-Acetyl-D-glucosamine1-phosphate => PPi + UDP-N-acetylglucosamine  (cytosol)

7. Phosphoenolpyruvate:UDP-N-acetyl-D-glucosamine 1-carboxyvinyl-transferase, EC 2.5.1.7
   UDP-N-acetylglucosamine + Phosphoenolpyruvate => Phosphate + UDP-N-acetylglucosamine enolpyruvate  (cytosol)

8. UDP-N-acetylmuramate:NADP+ oxidoreductase, EC 1.1.1.158, 1.3.1.98
   UDP-N-acetylglucosamine enolpyruvate + NADPH + H+ => NADP + UDP-MurNAc  (cytosol)

Genes: CCX51379.1, CCX52595.1, CCX52594.1, CCX52864.1, CCX51399.1